Microbial metabolism in diverse environments - Kosakonia radicincitans (part 2 of 2)
KEGG pathway krd01120
Organism: Kosakonia radicincitans (Prokaryotes > Bacteria > Enterobacteria > Kosakonia)
Derived from the reference map by orthology, which does not show that the pathway is active here.

Further reactions
- Porphobilinogen <=> Hydroxymethylbilane. 4 Porphobilinogen + H2O <=> Hydroxymethylbilane + 4 Ammonia (R00084, EC 2.5.1.61). Catalysed by hydroxymethylbilane synthase: hemC (A3780_25610).
- Hydroxymethylbilane <=> Uroporphyrinogen III. Hydroxymethylbilane <=> Uroporphyrinogen III + H2O (R03165, EC 4.2.1.75). Catalysed by uroporphyrinogen-III synthase: hemD (A3780_25605).
- Uroporphyrinogen III <=> Precorrin 2. 2 S-Adenosyl-L-methionine + Uroporphyrinogen III <=> 2 S-Adenosyl-L-homocysteine + Precorrin 2 (R03194, EC 2.1.1.107). Catalysed by uroporphyrin-III C-methyltransferase / precorrin-2 dehydrogenase / sirohydrochlorin ferrochelatase: A3780_19320, cysG (A3780_22895); uroporphyrin-III C-methyltransferase: A3780_25600.
- Precorrin 2 <=> Sirohydrochlorin. Precorrin 2 + NAD+ <=> Sirohydrochlorin + NADH + H+ (R03947, EC 1.3.1.76). Catalysed by uroporphyrin-III C-methyltransferase / precorrin-2 dehydrogenase / sirohydrochlorin ferrochelatase: A3780_19320, cysG.
- Isocitrate <=> Glyoxylate. Isocitrate <=> Succinate + Glyoxylate (R00479, EC 4.1.3.1). Catalysed by isocitrate/methylisocitrate lyase: A3780_26070.
- 3-Phospho-D-glycerate <=> 3-Phosphonooxypyruvate. 3-Phospho-D-glycerate + NAD+ <=> 3-Phosphonooxypyruvate + NADH + H+ (R01513, EC 1.1.1.95). Catalysed by D-3-phosphoglycerate dehydrogenase / 2-oxoglutarate reductase: A3780_10900, A3780_20005.
- Glycerone phosphate <=> Methylglyoxal. Glycerone phosphate <=> Methylglyoxal + Orthophosphate (R01016, EC 4.2.3.3). Catalysed by methylglyoxal synthase: A3780_08015.
- D-Fructose 6-phosphate <=> D-Erythrose 4-phosphate. D-Fructose 6-phosphate + Orthophosphate <=> Acetyl phosphate + D-Erythrose 4-phosphate + H2O (R00761, EC 4.1.2.22). Catalysed by xylulose-5-phosphate/fructose-6-phosphate phosphoketolase: A3780_12855.
- D-Ribose 5-phosphate <=> 5-Phospho-alpha-D-ribose 1-diphosphate. ATP + D-Ribose 5-phosphate <=> AMP + 5-Phospho-alpha-D-ribose 1-diphosphate (R01049, EC 2.7.6.1). Catalysed by ribose-phosphate pyrophosphokinase: A3780_12565, A3780_22810.
- D-Lysine <=> 6-Amino-2-oxohexanoate. D-Lysine + 2-Oxo acid <=> 6-Amino-2-oxohexanoate + D-Amino acid (R02851, EC 2.6.1.21). Catalysed by D-alanine transaminase: A3780_04105.
- L-Serine <=> O-Acetyl-L-serine. L-Serine + Acetyl-CoA <=> O-Acetyl-L-serine + CoA (R00586, EC 2.3.1.30). Catalysed by serine O-acetyltransferase: cysE (A3780_24060).
- Hydrogen sulfide + O-Acetyl-L-serine <=> Acetate + L-Cysteine. O-Acetyl-L-serine + Hydrogen sulfide <=> L-Cysteine + Acetate (R00897, EC 2.5.1.47). Catalysed by cysteine synthase: A3780_16745.
- L-Serine <=> 5,10-Methylenetetrahydromethanopterin. L-Serine + 5,6,7,8-Tetrahydromethanopterin <=> 5,10-Methylenetetrahydromethanopterin + Glycine + H2O (R09099, EC 2.1.2.1). Catalysed by glycine hydroxymethyltransferase: A3780_17275.
- 2-Phospho-D-glycerate <=> 3-Phospho-D-glycerate (R01518, EC 5.4.2.11, 5.4.2.12). Catalysed by 2,3-bisphosphoglycerate-dependent phosphoglycerate mutase: gpmA (A3780_06810); 2,3-bisphosphoglycerate-independent phosphoglycerate mutase: A3780_24085; 2,3-bisphosphoglycerate-dependent phosphoglycerate mutase: A3780_02330.
- alpha-D-Glucose 6-phosphate <=> beta-D-Fructose 6-phosphate (R02740, EC 5.3.1.9). Catalysed by glucose-6-phosphate isomerase: pgi.
- 4-Hydroxybenzoate <=> Phenol. 4-Hydroxybenzoate <=> Phenol + CO2 (R01238, EC 4.1.1.61). Catalysed by vanillate/4-hydroxybenzoate decarboxylase subunit C: A3780_19245; flavin prenyltransferase: A3780_16045, A3780_19250, A3780_19865; vanillate/4-hydroxybenzoate decarboxylase subunit D: A3780_19240.
- Formate <=> CO2. Formate + NAD+ <=> H+ + CO2 + NADH (R00519, EC 1.17.1.9). Catalysed by formate dehydrogenase major subunit: A3780_12915, A3780_25025, A3780_25030; formate dehydrogenase iron-sulfur subunit: A3780_25020; formate dehydrogenase subunit gamma: A3780_25015.
- S-(Hydroxymethyl)glutathione <=> S-Formylglutathione. S-(Hydroxymethyl)glutathione + NAD+ <=> S-Formylglutathione + NADH + H+ (R06983, EC 1.1.1.284). Catalysed by S-(hydroxymethyl)glutathione dehydrogenase / alcohol dehydrogenase: A3780_11865.
- S-Formylglutathione <=> Formate. S-Formylglutathione + H2O <=> Formate + Glutathione (R00527, EC 3.1.2.12). Catalysed by S-formylglutathione hydrolase: A3780_15525.
- D-Gluconic acid <=> 6-Phospho-D-gluconate. ATP + D-Gluconic acid <=> ADP + 6-Phospho-D-gluconate (R01737, EC 2.7.1.12). Catalysed by gluconokinase: idnK (A3780_02485), gntK (A3780_23125).
- D-Gluconic acid <=> 2-Keto-D-gluconic acid. D-Gluconic acid + NADP+ <=> 2-Keto-D-gluconic acid + NADPH + H+ (R01739, EC 1.1.1.215). Catalysed by glyoxylate/hydroxypyruvate/2-ketogluconate reductase: A3780_23895.
- 2-Dehydro-3-deoxy-D-gluconate <=> (4S)-4,6-Dihydroxy-2,5-dioxohexanoate. 2-Dehydro-3-deoxy-D-gluconate + NAD+ <=> (4S)-4,6-Dihydroxy-2,5-dioxohexanoate + NADH + H+ (R01542, EC 1.1.1.127). Catalysed by 2-dehydro-3-deoxy-D-gluconate 5-dehydrogenase: A3780_09390, A3780_19570.
- L-Aspartate 4-semialdehyde <=> (2S,4S)-4-Hydroxy-2,3,4,5-tetrahydrodipicolinate. L-Aspartate 4-semialdehyde + Pyruvate <=> (2S,4S)-4-Hydroxy-2,3,4,5-tetrahydrodipicolinate + H2O (R10147, EC 4.3.3.7). Catalysed by 4-hydroxy-tetrahydrodipicolinate synthase: A3780_03705, A3780_10490, A3780_16905, A3780_24360.
- L-2,4-Diaminobutanoate <=> 1,3-Diaminopropane. L-2,4-Diaminobutanoate <=> 1,3-Diaminopropane + CO2 (R07650, EC 4.1.1.86). Catalysed by L-2,4-diaminobutyrate decarboxylase: A3780_10875.
- 3-Hydroxypimeloyl-CoA <=> 3-Oxopimeloyl-CoA. 3-Hydroxypimeloyl-CoA + NAD+ <=> 3-Oxopimeloyl-CoA + NADH + H+ (R05305, EC 1.1.1.35). Catalysed by 3-hydroxyacyl-CoA dehydrogenase / enoyl-CoA hydratase / 3-hydroxybutyryl-CoA epimerase: fadJ; 3-hydroxyacyl-CoA dehydrogenase / enoyl-CoA hydratase / 3-hydroxybutyryl-CoA epimerase / enoyl-CoA isomerase: fadB.
- 3-Oxopimeloyl-CoA <=> Glutaryl-CoA. 3-Oxopimeloyl-CoA + CoA <=> Glutaryl-CoA + Acetyl-CoA (R05586, EC 2.3.1.16). Catalysed by acetyl-CoA acyltransferase: fadI, fadA.
- 5-Hydroxyisourate <=> 5-Hydroxy-2-oxo-4-ureido-2,5-dihydro-1H-imidazole-5-carboxylate. 5-Hydroxyisourate + H2O <=> 5-Hydroxy-2-oxo-4-ureido-2,5-dihydro-1H-imidazole-5-carboxylate (R06601, EC 3.5.2.17). Catalysed by 5-hydroxyisourate hydrolase: A3780_08205.
- 5-Hydroxy-2-oxo-4-ureido-2,5-dihydro-1H-imidazole-5-carboxylate <=> (S)-Allantoin. 5-Hydroxy-2-oxo-4-ureido-2,5-dihydro-1H-imidazole-5-carboxylate <=> (S)-Allantoin + CO2 (R06604, EC 4.1.1.97). Catalysed by 2-oxo-4-hydroxy-4-carboxy-5-ureidoimidazoline decarboxylase: A3780_08200.
- (S)-Allantoin <=> Allantoate. (S)-Allantoin + H2O <=> Allantoate (R02425, EC 3.5.2.5). Catalysed by allantoinase: A3780_08230.
- Ammonia <=> L-Glutamine. ATP + L-Glutamate + Ammonia <=> ADP + Orthophosphate + L-Glutamine (R00253, EC 6.3.1.2). Catalysed by glutamine synthetase: glnA (A3780_24970).
- Allantoate <=> (S)-Ureidoglycine. Allantoate + H2O <=> (S)-Ureidoglycine + Ammonia + CO2 (R02423, EC 3.5.3.9). Catalysed by allantoate deiminase: A3780_08295.
- (S)-Allantoin <=> (R)(-)-Allantoin (R03925, EC 5.1.99.3). Catalysed by allantoin racemase: A3780_08225.
- Urate <=> 5-Hydroxyisourate. Urate + NADH + H+ + Oxygen <=> 5-Hydroxyisourate + NAD+ + H2O (R09514, EC 1.14.13.113). Catalysed by FAD-dependent urate hydroxylase: A3780_08190; FAD-dependent urate hydroxylase: A3780_00565.
- Dimethyl sulfide <=> Dimethyl sulfoxide. Dimethyl sulfide + Menaquinone + H2O <=> Dimethyl sulfoxide + Menaquinol (R09501, EC 1.8.5.3). Catalysed by anaerobic dimethyl sulfoxide reductase subunit B: A3780_10325.
- Acrylic acid <=> Acrylamide. Acrylic acid + Ammonia <=> Acrylamide + H2O (R05551, EC 3.5.1.4). Catalysed by amidase: A3780_03615, A3780_10750, A3780_16595.
- Acrylamide <=> Acrylonitrile. Acrylamide <=> Acrylonitrile + H2O (R05379, EC 4.2.1.84). Catalysed by nitrile hydratase subunit alpha: A3780_03620; nitrile hydratase subunit beta: A3780_03625.
- 3'-Phosphoadenylyl sulfate <=> Adenylyl sulfate. 3'-Phosphoadenylyl sulfate + H2O <=> Adenylyl sulfate + Orthophosphate (R00508, EC 3.1.3.7). Catalysed by 3'(2'), 5'-bisphosphate nucleotidase: A3780_01055.
- O-Succinyl-L-homoserine + Hydrogen sulfide <=> L-Homocysteine + Succinate (R01288, EC 2.5.1.48). Catalysed by cystathionine gamma-synthase: A3780_25315.
- Nitrogen <=> Ammonia. 16 ATP + Nitrogen + 8 Reduced ferredoxin + 8 H+ + 16 H2O <=> 16 Orthophosphate + 16 ADP + 8 Oxidized ferredoxin + 2 Ammonia + Hydrogen (R05185, EC 1.18.6.1). Catalysed by nitrogenase delta subunit: anfG; nitrogenase molybdenum-iron protein alpha chain: nifD, anfD; nitrogenase iron protein NifH: nifH; nitrogenase molybdenum-iron protein beta chain: nifK, anfK.
- Thiosulfate <=> Sulfite. Thiosulfate + Cyanide ion <=> Sulfite + Thiocyanate (R01931, EC 2.8.1.1). Catalysed by thiosulfate/3-mercaptopyruvate sulfurtransferase: sseA (A3780_17175); thiosulfate sulfurtransferase: glpE (A3780_23075).
- Carbamoyl phosphate <=> Ammonia + CO2. ATP + Ammonia + HCO3- <=> ADP + Carbamoyl phosphate + H2O (R00150, EC 2.7.2.2). Catalysed by carbamate kinase: A3780_01300.
- D-Glucose 1-phosphate <=> UDP-glucose. UTP + D-Glucose 1-phosphate <=> Diphosphate + UDP-glucose (R00289, EC 2.7.7.9). Catalysed by UTP--glucose-1-phosphate uridylyltransferase: A3780_12390, A3780_14990, A3780_19660.
- UDP-glucose <=> UDP-glucuronate. UDP-glucose + H2O + 2 NAD+ <=> UDP-glucuronate + 2 NADH + 2 H+ (R00286, EC 1.1.1.22). Catalysed by UDPglucose 6-dehydrogenase: A3780_14900.
- O-Phospho-L-serine <=> L-Serine. O-Phospho-L-serine + H2O <=> L-Serine + Orthophosphate (R00582, EC 3.1.3.3). Catalysed by phosphoserine phosphatase: serB (A3780_02290).
- (R)-Lactate <=> Pyruvate. (R)-Lactate + NAD+ <=> Pyruvate + NADH + H+ (R00704, EC 1.1.1.28). Catalysed by D-lactate dehydrogenase (quinone): A3780_15390; D-lactate dehydrogenase: A3780_11975.
- Ethanol <=> Acetaldehyde. Ethanol + NADP+ <=> Acetaldehyde + NADPH + H+ (R00746, EC 1.1.1.2). Catalysed by alcohol/geraniol dehydrogenase (NADP+): A3780_01380; alcohol dehydrogenase (NADP+): A3780_07360, A3780_09705, A3780_10930.
- Ethanol <=> Acetaldehyde. Ethanol + NAD+ <=> Acetaldehyde + NADH + H+ (R00754, EC 1.1.1.1). Catalysed by S-(hydroxymethyl)glutathione dehydrogenase / alcohol dehydrogenase: A3780_11865; acetaldehyde dehydrogenase / alcohol dehydrogenase: A3780_12375; alcohol dehydrogenase, propanol-preferring: adhP (A3780_11200), A3780_13105; alcohol dehydrogenase: A3780_25090.
- D-Fructose 1-phosphate <=> Glycerone phosphate. D-Fructose 1-phosphate <=> Glycerone phosphate + D-Glyceraldehyde (R02568, EC 4.1.2.13). Catalysed by fructose-bisphosphate aldolase, class II: A3780_00340, A3780_18510, A3780_18515, A3780_20035; fructose-bisphosphate aldolase, class I: A3780_15195.
- D-Glucose 1-phosphate <=> alpha-D-Glucose. D-Glucose 1-phosphate + H2O <=> alpha-D-Glucose + Orthophosphate (R00947, EC 3.1.3.10). Catalysed by glucose-1-phosphatase: A3780_08385; glucose-1-phosphatase: A3780_24980.
- alpha-D-Glucose <=> beta-D-Glucose (R01602, EC 5.1.3.3). Catalysed by aldose 1-epimerase: galM (A3780_06815).
- beta-D-Glucose <=> beta-D-Glucose 6-phosphate. ATP + beta-D-Glucose <=> ADP + beta-D-Glucose 6-phosphate (R01600, EC 2.7.1.2). Catalysed by glucokinase: glk (A3780_16350).
- alpha-D-Glucose <=> alpha-D-Glucose 6-phosphate. ATP + alpha-D-Glucose <=> ADP + alpha-D-Glucose 6-phosphate (R01786, EC 2.7.1.2). Catalysed by glucokinase: glk.
- D-Glucose 1-phosphate <=> alpha-D-Glucose 6-phosphate (R00959, EC 5.4.2.2). Catalysed by phosphoglucomutase: A3780_06575.
- Butanal <=> Butanoyl-CoA. Butanal + CoA + NAD+ <=> Butanoyl-CoA + NADH + H+ (R01172, EC 1.2.1.10). Catalysed by acetaldehyde dehydrogenase / alcohol dehydrogenase: A3780_12375.
- Butanoyl-CoA <=> Crotonoyl-CoA. Butanoyl-CoA + NAD+ <=> Crotonoyl-CoA + NADH + H+ (R01171, EC 1.3.1.44). Catalysed by enoyl-[acyl-carrier protein] reductase / trans-2-enoyl-CoA reductase (NAD+): A3780_24500.
- Benzoyl phosphate <=> Benzoate. Benzoyl phosphate + H2O <=> Benzoate + Orthophosphate (R01421, EC 3.6.1.7). Catalysed by acylphosphatase: A3780_08035.
- D-Glucuronate <=> D-Fructuronate (R01482, EC 5.3.1.12). Catalysed by glucuronate isomerase: A3780_21745.
- Pyridoxine <=> Pyridoxal. Pyridoxine + NADP+ <=> Pyridoxal + NADPH + H+ (R01708, EC 1.1.1.65). Catalysed by pyridoxine 4-dehydrogenase: A3780_18655.
- Pyridoxamine <=> Pyridoxal. Pyridoxamine + H2O + Oxygen <=> Pyridoxal + Ammonia + Hydrogen peroxide (R01710, EC 1.4.3.5). Catalysed by pyridoxamine 5'-phosphate oxidase: A3780_09840.
- Pyridoxine <=> Pyridoxal. Pyridoxine + Oxygen <=> Pyridoxal + Hydrogen peroxide (R01711, EC 1.4.3.5). Catalysed by pyridoxamine 5'-phosphate oxidase: A3780_09840.
- L-Homoserine <=> O-Phospho-L-homoserine. ATP + L-Homoserine <=> ADP + O-Phospho-L-homoserine (R01771, EC 2.7.1.39). Catalysed by homoserine kinase: A3780_02360.
- O-Phospho-L-homoserine <=> L-Threonine. O-Phospho-L-homoserine + H2O <=> L-Threonine + Orthophosphate (R01466, EC 4.2.3.1). Catalysed by threonine synthase: A3780_02365.
- L-Threonine <=> Glycine. L-Threonine <=> Glycine + Acetaldehyde (R00751, EC 4.1.2.48). Catalysed by threonine aldolase: A3780_07615.
- L-Homoserine <=> L-Aspartate 4-semialdehyde. L-Homoserine + NAD+ <=> L-Aspartate 4-semialdehyde + NADH + H+ (R01773, EC 1.1.1.3). Catalysed by bifunctional aspartokinase / homoserine dehydrogenase 1: thrA; bifunctional aspartokinase / homoserine dehydrogenase 2: metL.
- L-Homoserine <=> L-Aspartate 4-semialdehyde. L-Homoserine + NADP+ <=> L-Aspartate 4-semialdehyde + NADPH + H+ (R01775, EC 1.1.1.3). Catalysed by bifunctional aspartokinase / homoserine dehydrogenase 1: thrA; bifunctional aspartokinase / homoserine dehydrogenase 2: metL.
- L-Homoserine <=> O-Succinyl-L-homoserine. Succinyl-CoA + L-Homoserine <=> CoA + O-Succinyl-L-homoserine (R01777, EC 2.3.1.46). Catalysed by homoserine O-acetyltransferase/O-succinyltransferase: A3780_12940; homoserine O-succinyltransferase/O-acetyltransferase: A3780_26060.
- Pectin <=> Pectate. Pectin + n H2O <=> n Methanol + Pectate (R02362, EC 3.1.1.11). Catalysed by pectinesterase: A3780_06895, A3780_20930.
- Pectate <=> Digalacturonate. Pectate + H2O <=> Digalacturonate + Pectate (R02360, EC 3.2.1.15). Catalysed by polygalacturonase: A3780_12645.
- Pectate <=> 4-(4-Deoxy-alpha-D-gluc-4-enuronosyl)-D-galacturonate. Pectate <=> 4-(4-Deoxy-alpha-D-gluc-4-enuronosyl)-D-galacturonate + Pectate (R02361, EC 4.2.2.2, 4.2.2.9). Catalysed by pectate lyase: A3780_05625; pectate disaccharide-lyase: A3780_24760.
- 4-(4-Deoxy-alpha-D-gluc-4-enuronosyl)-D-galacturonate <=> 5-Dehydro-4-deoxy-D-glucuronate. 4-(4-Deoxy-alpha-D-gluc-4-enuronosyl)-D-galacturonate <=> 2 5-Dehydro-4-deoxy-D-glucuronate (R04382, EC 4.2.2.6). Catalysed by oligogalacturonide lyase: A3780_19560, A3780_19580.
- L-Rhamnose <=> L-Rhamnulose (R02437, EC 5.3.1.14). Catalysed by L-rhamnose isomerase: A3780_25120.
- L-Rhamnulose <=> L-Rhamnulose 1-phosphate. ATP + L-Rhamnulose <=> ADP + L-Rhamnulose 1-phosphate (R03014, EC 2.7.1.5). Catalysed by rhamnulokinase: A3780_25125.
- L-Rhamnulose 1-phosphate <=> (S)-Lactaldehyde + Glycerone phosphate. L-Rhamnulose 1-phosphate <=> Glycerone phosphate + (S)-Lactaldehyde (R02263, EC 4.1.2.19). Catalysed by rhamnulose-1-phosphate aldolase: A3780_25115.
- (S)-Lactaldehyde <=> (S)-Lactate. (S)-Lactaldehyde + NAD+ + H2O <=> (S)-Lactate + NADH + H+ (R01446, EC 1.2.1.22). Catalysed by lactaldehyde dehydrogenase / glycolaldehyde dehydrogenase: A3780_11900.
- (S)-Lactate <=> Pyruvate. (S)-Lactate + NAD+ <=> Pyruvate + NADH + H+ (R00703, EC 1.1.1.27). Catalysed by L-lactate dehydrogenase: ldh (A3780_10515).
- D-Mannonate <=> D-Fructuronate. D-Mannonate + NAD+ <=> D-Fructuronate + NADH + H+ (R02454, EC 1.1.1.57). Catalysed by fructuronate reductase: A3780_10375.
- N-Succinyl-LL-2,6-diaminoheptanedioate <=> LL-2,6-Diaminoheptanedioate. N-Succinyl-LL-2,6-diaminoheptanedioate + H2O <=> Succinate + LL-2,6-Diaminoheptanedioate (R02734, EC 3.5.1.18). Catalysed by succinyl-diaminopimelate desuccinylase: A3780_16870.
- LL-2,6-Diaminoheptanedioate <=> meso-2,6-Diaminoheptanedioate (R02735, EC 5.1.1.7). Catalysed by diaminopimelate epimerase: dapF (A3780_25630).
- meso-2,6-Diaminoheptanedioate <=> L-Lysine. meso-2,6-Diaminoheptanedioate <=> L-Lysine + CO2 (R00451, EC 4.1.1.20). Catalysed by diaminopimelate decarboxylase: A3780_19520.
- Oxamate + Carbamoyl phosphate <=> Oxalureate. Carbamoyl phosphate + Oxamate <=> Orthophosphate + Oxalureate (R02937, EC 2.1.3.5). Catalysed by oxamate carbamoyltransferase: A3780_08250.
- D-Fructose <=> D-Fructose 1-phosphate. Protein N(pi)-phospho-L-histidine + D-Fructose <=> Protein histidine + D-Fructose 1-phosphate (R03232, EC 2.7.1.202). Catalysed by fructose PTS system EIIA component: A3780_18530; fructose PTS system EIIB component: A3780_18525; fructose PTS system EIIBC or EIIC component: A3780_15550, A3780_18520.
- D-Allose <=> D-Allose 6-phosphate. ATP + D-Allose <=> ADP + D-Allose 6-phosphate (R03576, EC 2.7.1.55). Catalysed by allose kinase: A3780_00370.
- D-Allose 6-phosphate <=> D-Allulose 6-phosphate (R09030, EC 5.3.1.6). Catalysed by ribose 5-phosphate isomerase B: A3780_00400.
- D-Allulose 6-phosphate <=> D-Fructose 6-phosphate (R09031, EC 5.1.3.-). Catalysed by D-allulose-6-phosphate 3-epimerase: A3780_00375.
- Geraniol <=> Geranial. Geraniol + NADP+ <=> Geranial + NADPH + H+ (R03581, EC 1.1.1.183). Catalysed by alcohol/geraniol dehydrogenase (NADP+): A3780_01380.
- 3-Hydroxy-3-(4-methylpent-3-en-1-yl)glutaryl-CoA <=> 7-Methyl-3-oxo-6-octenoyl-CoA. 3-Hydroxy-3-(4-methylpent-3-en-1-yl)glutaryl-CoA <=> 7-Methyl-3-oxo-6-octenoyl-CoA + Acetate (R08090, EC 4.1.3.4). Catalysed by hydroxymethylglutaryl-CoA lyase: A3780_10990.
- 7-Methyl-3-oxo-6-octenoyl-CoA <=> 5-Methylhex-4-enoyl-CoA + Acetyl-CoA. 7-Methyl-3-oxo-6-octenoyl-CoA + CoA <=> 5-Methylhex-4-enoyl-CoA + Acetyl-CoA (R08091, EC 2.3.1.16). Catalysed by acetyl-CoA acyltransferase: fadI, fadA.
- (2E)-5-Methylhexa-2,4-dienoyl-CoA <=> 3-Hydroxy-5-methylhex-4-enoyl-CoA. (2E)-5-Methylhexa-2,4-dienoyl-CoA + H2O <=> 3-Hydroxy-5-methylhex-4-enoyl-CoA (R08093, EC 4.2.1.17). Catalysed by 3-hydroxyacyl-CoA dehydrogenase / enoyl-CoA hydratase / 3-hydroxybutyryl-CoA epimerase: fadJ; 3-hydroxyacyl-CoA dehydrogenase / enoyl-CoA hydratase / 3-hydroxybutyryl-CoA epimerase / enoyl-CoA isomerase: fadB.
- 3-Hydroxy-5-methylhex-4-enoyl-CoA <=> 5-Methyl-3-oxo-4-hexenoyl-CoA. 3-Hydroxy-5-methylhex-4-enoyl-CoA + NAD+ <=> 5-Methyl-3-oxo-4-hexenoyl-CoA + NADH + H+ (R08094, EC 1.1.1.35). Catalysed by 3-hydroxyacyl-CoA dehydrogenase / enoyl-CoA hydratase / 3-hydroxybutyryl-CoA epimerase: fadJ; 3-hydroxyacyl-CoA dehydrogenase / enoyl-CoA hydratase / 3-hydroxybutyryl-CoA epimerase / enoyl-CoA isomerase: fadB.
- 5-Methyl-3-oxo-4-hexenoyl-CoA <=> 3-Methylcrotonyl-CoA. 5-Methyl-3-oxo-4-hexenoyl-CoA + CoA <=> 3-Methylcrotonyl-CoA + Acetyl-CoA (R08095, EC 2.3.1.16). Catalysed by acetyl-CoA acyltransferase: fadI, fadA.
- O-Phospho-L-serine <=> 3-Phosphonooxypyruvate. O-Phospho-L-serine + 2-Oxoglutarate <=> 3-Phosphonooxypyruvate + L-Glutamate (R04173, EC 2.6.1.52). Catalysed by phosphoserine aminotransferase: A3780_07780, A3780_23570.
- 2,3,4,5-Tetrahydrodipicolinate <=> (2S,4S)-4-Hydroxy-2,3,4,5-tetrahydrodipicolinate. 2,3,4,5-Tetrahydrodipicolinate + NAD+ + H2O <=> (2S,4S)-4-Hydroxy-2,3,4,5-tetrahydrodipicolinate + NADH + H+ (R04198, EC 1.17.1.8). Catalysed by 4-hydroxy-tetrahydrodipicolinate reductase: A3780_02460.
- 2,3,4,5-Tetrahydrodipicolinate <=> (2S,4S)-4-Hydroxy-2,3,4,5-tetrahydrodipicolinate. 2,3,4,5-Tetrahydrodipicolinate + NADP+ + H2O <=> (2S,4S)-4-Hydroxy-2,3,4,5-tetrahydrodipicolinate + NADPH + H+ (R04199, EC 1.17.1.8). Catalysed by 4-hydroxy-tetrahydrodipicolinate reductase: A3780_02460.
- Protoanemonin <=> cis-Acetylacrylate. Protoanemonin + H2O <=> cis-Acetylacrylate (R05510, EC 3.1.1.45). Catalysed by carboxymethylenebutenolidase: A3780_25740.
- 2,3,4,5-Tetrahydrodipicolinate <=> N-Succinyl-2-L-amino-6-oxoheptanedioate. Succinyl-CoA + 2,3,4,5-Tetrahydrodipicolinate + H2O <=> CoA + N-Succinyl-2-L-amino-6-oxoheptanedioate (R04365, EC 2.3.1.117). Catalysed by 2,3,4,5-tetrahydropyridine-2,6-dicarboxylate N-succinyltransferase: dapD (A3780_03050).
- N-Succinyl-LL-2,6-diaminoheptanedioate <=> N-Succinyl-2-L-amino-6-oxoheptanedioate. N-Succinyl-LL-2,6-diaminoheptanedioate + 2-Oxoglutarate <=> N-Succinyl-2-L-amino-6-oxoheptanedioate + L-Glutamate (R04475, EC 2.6.1.17). Catalysed by acetylornithine/N-succinyldiaminopimelate aminotransferase: argD (A3780_22860).
- cis-4-Carboxymethylenebut-2-en-4-olide <=> 2-Maleylacetate. cis-4-Carboxymethylenebut-2-en-4-olide + H2O <=> 2-Maleylacetate (R03893, EC 3.1.1.45). Catalysed by carboxymethylenebutenolidase: A3780_25740.
- Chloroacetaldehyde <=> Chloroacetic acid. Chloroacetaldehyde + NAD+ + H2O <=> Chloroacetic acid + NADH + H+ (R05286, EC 1.2.1.3). Catalysed by aldehyde dehydrogenase (NAD+): A3780_10625, A3780_14545.
- trans-3-Chloro-2-propene-1-ol <=> trans-3-Chloroallyl aldehyde. trans-3-Chloro-2-propene-1-ol + NAD+ <=> trans-3-Chloroallyl aldehyde + NADH + H+ (R05233, EC 1.1.1.1). Catalysed by S-(hydroxymethyl)glutathione dehydrogenase / alcohol dehydrogenase: A3780_11865; acetaldehyde dehydrogenase / alcohol dehydrogenase: A3780_12375; alcohol dehydrogenase, propanol-preferring: adhP, A3780_13105; alcohol dehydrogenase: A3780_25090.
- trans-3-Chloroallyl aldehyde <=> trans-3-Chloroacrylic acid. trans-3-Chloroallyl aldehyde + H2O <=> trans-3-Chloroacrylic acid + 2 H+ (R05237, EC 1.2.1.3). Catalysed by aldehyde dehydrogenase (NAD+): A3780_10625, A3780_14545.
- cis-3-Chloro-2-propene-1-ol <=> cis-3-Chloroallyl aldehyde. cis-3-Chloro-2-propene-1-ol + NAD+ <=> cis-3-Chloroallyl aldehyde + NADH + H+ (R05234, EC 1.1.1.1). Catalysed by S-(hydroxymethyl)glutathione dehydrogenase / alcohol dehydrogenase: A3780_11865; acetaldehyde dehydrogenase / alcohol dehydrogenase: A3780_12375; alcohol dehydrogenase, propanol-preferring: adhP, A3780_13105; alcohol dehydrogenase: A3780_25090.
- cis-3-Chloroallyl aldehyde <=> cis-3-Chloroacrylic acid. cis-3-Chloroallyl aldehyde + H2O <=> cis-3-Chloroacrylic acid + 2 H+ (R05238, EC 1.2.1.3). Catalysed by aldehyde dehydrogenase (NAD+): A3780_10625, A3780_14545.
- Benzoylacetyl-CoA <=> Benzoyl-CoA. Benzoylacetyl-CoA + CoA <=> Benzoyl-CoA + Acetyl-CoA (R05506, EC 2.3.1.16). Catalysed by acetyl-CoA acyltransferase: fadI, fadA.
- cis-2-Chloro-4-carboxymethylenebut-2-en-1,4-olide <=> 2-Chloromaleylacetate. cis-2-Chloro-4-carboxymethylenebut-2-en-1,4-olide + H2O <=> 2-Chloromaleylacetate (R05511, EC 3.1.1.45). Catalysed by carboxymethylenebutenolidase: A3780_25740.
- trans-4-Carboxymethylenebut-2-en-4-olide <=> 2-Maleylacetate. trans-4-Carboxymethylenebut-2-en-4-olide + H2O <=> 2-Maleylacetate (R06838, EC 3.1.1.45). Catalysed by carboxymethylenebutenolidase: A3780_25740.
- Urea-1-carboxylate <=> CO2. Urea-1-carboxylate + H2O <=> 2 CO2 + 2 Ammonia (R00005, EC 3.5.1.54). Catalysed by allophanate hydrolase: A3780_07410, A3780_12825.
- D-Mannonate <=> 2-Dehydro-3-deoxy-D-gluconate. D-Mannonate <=> 2-Dehydro-3-deoxy-D-gluconate + H2O (R05606, EC 4.2.1.8). Catalysed by mannonate dehydratase: A3780_15580, A3780_19730; mannonate dehydratase: A3780_10360.
- 2,5-Dichloro-carboxymethylenebut-2-en-4-olide <=> 2,5-Dichloro-4-oxohex-2-enedioate. 2,5-Dichloro-carboxymethylenebut-2-en-4-olide + H2O <=> 2,5-Dichloro-4-oxohex-2-enedioate (R06835, EC 3.1.1.45). Catalysed by carboxymethylenebutenolidase: A3780_25740.
- 1-Hydroxymethylnaphthalene <=> 1-Naphthaldehyde. 1-Hydroxymethylnaphthalene + NAD+ <=> 1-Naphthaldehyde + NADH + H+ (R06917, EC 1.1.1.1). Catalysed by S-(hydroxymethyl)glutathione dehydrogenase / alcohol dehydrogenase: A3780_11865; acetaldehyde dehydrogenase / alcohol dehydrogenase: A3780_12375; alcohol dehydrogenase, propanol-preferring: adhP, A3780_13105; alcohol dehydrogenase: A3780_25090.
- (2-Naphthyl)methanol <=> 2-Naphthaldehyde. (2-Naphthyl)methanol + NAD+ <=> 2-Naphthaldehyde + NADH + H+ (R06927, EC 1.1.1.1). Catalysed by S-(hydroxymethyl)glutathione dehydrogenase / alcohol dehydrogenase: A3780_11865; acetaldehyde dehydrogenase / alcohol dehydrogenase: A3780_12375; alcohol dehydrogenase, propanol-preferring: adhP, A3780_13105; alcohol dehydrogenase: A3780_25090.
- Phenylacetonitrile <=> 2-Phenylacetamide. Phenylacetonitrile + H2O <=> 2-Phenylacetamide (R07854, EC 4.2.1.84). Catalysed by nitrile hydratase subunit alpha: A3780_03620; nitrile hydratase subunit beta: A3780_03625.
- 2-Phenylacetamide <=> Phenylacetic acid. 2-Phenylacetamide + H2O <=> Phenylacetic acid + Ammonia (R02540, EC 3.5.1.4). Catalysed by amidase: A3780_03615, A3780_10750, A3780_16595.
- Bromoxynil <=> 3,5-Dibromo-4-hydroxybenzamide. Bromoxynil + H2O <=> 3,5-Dibromo-4-hydroxybenzamide (R07780, EC 4.2.1.84). Catalysed by nitrile hydratase subunit alpha: A3780_03620; nitrile hydratase subunit beta: A3780_03625.
- 3-Hydroxy-5-oxohexanoate <=> 3-Hydroxy-5-oxohexanoyl-CoA. 3-Hydroxy-5-oxohexanoate + Acetyl-CoA <=> 3-Hydroxy-5-oxohexanoyl-CoA + Acetate (R07832, EC 2.8.3.8). Catalysed by acetate CoA-transferase: A3780_14355.
- Benzonitrile <=> Benzamide. Benzonitrile + H2O <=> Benzamide (R05596, EC 4.2.1.84). Catalysed by nitrile hydratase subunit alpha: A3780_03620; nitrile hydratase subunit beta: A3780_03625.
- Benzamide <=> Benzoate. Benzamide + H2O <=> Benzoate + Ammonia (R05590, EC 3.5.1.4). Catalysed by amidase: A3780_03615, A3780_10750, A3780_16595.
- Trinitrotoluene <=> 4-Hydroxylamino-2,6-dinitrotoluene. Trinitrotoluene + 2 NADPH + 2 H+ <=> 4-Hydroxylamino-2,6-dinitrotoluene + 2 NADP+ + H2O (R08014, EC 1.-.-.-). Catalysed by nitroreductase: A3780_07505; nitroreductase / dihydropteridine reductase: A3780_24435; N-ethylmaleimide reductase: A3780_09780.
- 2,4-Diamino-6-nitrotoluene <=> 2,4-Diamino-6-hydroxylaminotoluene (R08034, EC 1.12.99.6). Catalysed by hydrogenase large subunit: A3780_20990; hydrogenase small subunit: A3780_21005.
- Trinitrotoluene <=> 4-Hydroxylamino-2,6-dinitrotoluene. Trinitrotoluene + 2 NADH + 2 H+ <=> 4-Hydroxylamino-2,6-dinitrotoluene + 2 NAD+ + H2O (R08017, EC 1.-.-.-). Catalysed by nitroreductase: A3780_07505; nitroreductase / dihydropteridine reductase: A3780_24435; N-ethylmaleimide reductase: A3780_09780.
- Trinitrotoluene <=> 2-Hydroxylamino-4,6-dinitrotoluene. Trinitrotoluene + 2 NADH + 2 H+ <=> 2-Hydroxylamino-4,6-dinitrotoluene + 2 NAD+ + H2O (R08042, EC 1.-.-.-). Catalysed by nitroreductase: A3780_07505; nitroreductase / dihydropteridine reductase: A3780_24435; N-ethylmaleimide reductase: A3780_09780.
- Nerol <=> cis-Citral. Nerol + NADP+ <=> cis-Citral + NADPH + H+ (R08083, EC 1.1.1.183). Catalysed by alcohol/geraniol dehydrogenase (NADP+): A3780_01380.
- 5-Fluoromuconolactone <=> 2-Maleylacetate. 5-Fluoromuconolactone + H2O <=> 2-Maleylacetate + Hydrofluoric acid (R08120, EC 3.1.1.45). Catalysed by carboxymethylenebutenolidase: A3780_25740.
- 4-Fluoromuconolactone <=> 2-Maleylacetate. 4-Fluoromuconolactone + H2O <=> 2-Maleylacetate + Hydrofluoric acid (R08121, EC 3.1.1.45). Catalysed by carboxymethylenebutenolidase: A3780_25740.
- 2,3,5-Trichlorodienelactone <=> 2,3,5-Trichloromaleylacetate. 2,3,5-Trichlorodienelactone + H2O <=> 2,3,5-Trichloromaleylacetate (R09136, EC 3.1.1.45). Catalysed by carboxymethylenebutenolidase: A3780_25740.
- 3-Chloro-2-methyldienelactone <=> 3-Chloro-2-methylmaleylacetate. 3-Chloro-2-methyldienelactone + H2O <=> 3-Chloro-2-methylmaleylacetate (R09220, EC 3.1.1.45). Catalysed by carboxymethylenebutenolidase: A3780_25740.
- 2-Chloro-5-methyl-cis-dienelactone <=> 2-Chloro-5-methylmaleylacetate. 2-Chloro-5-methyl-cis-dienelactone + H2O <=> 2-Chloro-5-methylmaleylacetate (R09222, EC 3.1.1.45). Catalysed by carboxymethylenebutenolidase: A3780_25740.
- Gallate <=> 1,2,3-Trihydroxybenzene. Gallate <=> 1,2,3-Trihydroxybenzene + CO2 (R03247, EC 4.1.1.59). Catalysed by gallate decarboxylase subunit C: A3780_19860.
- Methanesulfonic acid <=> Sulfite. Methanesulfonic acid + Reduced FMN + Oxygen <=> FMN + Sulfite + H2O + Formaldehyde (R10206, EC 1.14.14.34, 1.14.14.5). Catalysed by FMN reductase: A3780_07925; alkanesulfonate monooxygenase: A3780_00520, A3780_07915.
- Oxamate <=> Ammonia + Oxalate. Oxamate + H2O <=> Oxalate + Ammonia (R11617, EC 3.5.1.126). Catalysed by oxamate amidohydrolase: A3780_08260.
- 3,24-Dioxocholest-4-en-26-oyl-CoA <=> 3-Oxochol-4-en-24-oyl-CoA. 3,24-Dioxocholest-4-en-26-oyl-CoA + CoA <=> 3-Oxochol-4-en-24-oyl-CoA + Propanoyl-CoA (R13467, EC 2.3.1.16). Catalysed by acetyl-CoA acyltransferase: fadI, fadA.
- 3,22-Dioxochol-4-en-24-oyl-CoA <=> 3-Oxopregnene-20-carboxyl-CoA. 3,22-Dioxochol-4-en-24-oyl-CoA + CoA <=> 3-Oxopregnene-20-carboxyl-CoA + Acetyl-CoA (R13471, EC 2.3.1.16). Catalysed by acetyl-CoA acyltransferase: fadI, fadA.
- 3-[(3aS,4S,5R,7aS)-5-Hydroxy-7a-methyl-1-oxooctahydro-1H-inden-4-yl]-3-oxopropanoyl-CoA <=> (3aS,4S,5R,7aS)-5-Hydroxy-7a-methyl-1-oxooctahydro-1H-indene-4-carboxyl-CoA + Acetyl-CoA. 3-[(3aS,4S,5R,7aS)-5-Hydroxy-7a-methyl-1-oxooctahydro-1H-inden-4-yl]-3-oxopropanoyl-CoA + CoA <=> (3aS,4S,5R,7aS)-5-Hydroxy-7a-methyl-1-oxooctahydro-1H-indene-4-carboxyl-CoA + Acetyl-CoA (R13479, EC 2.3.1.16). Catalysed by acetyl-CoA acyltransferase: fadI, fadA.
- 9-Carboxy-6-methyl-3,7-dioxononanoyl-CoA <=> 7-Carboxy-4-methyl-5-oxoheptanoyl-CoA. 9-Carboxy-6-methyl-3,7-dioxononanoyl-CoA + CoA <=> 7-Carboxy-4-methyl-5-oxoheptanoyl-CoA + Acetyl-CoA (R13483, EC 2.3.1.16). Catalysed by acetyl-CoA acyltransferase: fadI, fadA.
- Guanidine <=> Carboxyguanidine. ATP + Guanidine + HCO3- <=> ADP + Orthophosphate + Carboxyguanidine (R13626, EC 6.3.4.26). Catalysed by urea/guanidine carboxylase: A3780_07405, A3780_12820.
- Carboxyguanidine <=> Urea-1-carboxylate. Carboxyguanidine + H2O <=> Urea-1-carboxylate + Ammonia (R13628, EC 3.5.1.140). Catalysed by carboxyguanidine deiminase: A3780_07395; carboxyguanidine deiminase: A3780_07400.

Other genes on the map
- A3780_19575: 5-dehydro-4-deoxy-D-glucuronate isomerase [K01815; EC 5.3.1.17]
- A3780_17200: 2Fe-2S ferredoxin [K04755]
- A3780_19535: cupin [K26933; EC 4.2.99.25]

Modules complete in this genome
- Pentose phosphate pathway (Pentose phosphate cycle) (M00004)
- Pentose phosphate pathway, oxidative phase, glucose-6P => ribulose-5P (M00006)
- Pentose phosphate pathway, non-oxidative phase, fructose-6P => ribose-5P (M00007)
- Entner-Doudoroff pathway, glucose-6P => glyceraldehyde-3P + pyruvate (M00008)
- Assimilatory sulfate reduction, sulfate => H2S (M00176)
- Dissimilatory nitrate reduction, nitrate => ammonia (M00530)
- Galacturonate degradation, bacteria, galacturonate => pyruvate + glyceraldehyde-3P (M00631)
- Phosphate acetyltransferase-acetate kinase pathway, acetyl-CoA => acetate (M00579)
- CAM (Crassulacean acid metabolism), dark (M00168)
- Nitrogen fixation, nitrogen => ammonia (M00175)
